NAD metabolism in Yokenella regensburgei ATCC 43003
Subsystem of AGORA 1.03 Yokenella regensburgei ATCC 43003, a genome-scale metabolic model of Yokenella regensburgei ATCC 43003. It holds 21 reactions and 18 genes.

1. L-aspartate oxidase (ASPO1), EC 1.4.3.16, 1.4.3.2
   L-aspartate(1-) + Water + O2 => Hydrogen peroxide + Ammonium + Oxaloacetate  (cytosol)
   Genes: g.23117.CDS.4035

2. L-aspartate oxidase (ASPO5), EC 1.5.99
   L-aspartate(1-) + Fumarate => proton + Iminoaspartate + Succinate  (cytosol)

3. quinolinate synthase (QULNS), EC 2.5.1.72
   Dihydroxyacetone phosphate + Iminoaspartate => 2 Water + hydrogenphosphate + quinolinate(2-)  (cytosol)
   Genes: 1002368.3.peg.2401

4. Nicotinate-Nucleotide Diphosphorylase (Carboxylating) (NNDPR), EC 2.4.2.19
   2 proton + 5-Phospho-alpha-D-ribose 1-diphosphate + quinolinate(2-) => carbon dioxide + Nicotinate D-ribonucleotide + Diphosphate  (cytosol)
   Genes: 1002368.3.peg.583

5. Nicotinate-Nucleotide Adenylyltransferase (NNATr), EC 2.7.7.1, 2.7.7.18
   ATP + proton + Nicotinate D-ribonucleotide => Deamino-NAD+ + Diphosphate  (cytosol)
   Genes: 1002368.3.peg.2335

6. NAD synthase (nh3) (NADS1), EC 6.3.1.5, 6.3.5.1
   ATP + Deamino-NAD+ + Ammonium => AMP + proton + Nicotinamide adenine dinucleotide + Diphosphate  (cytosol)
   Genes: 1002368.3.peg.2871

7. NAD Synthase (Glutamine-Hydrolysing) (NADS2), EC 6.3.5.1
   ATP + Deamino-NAD+ + L-glutamine + Water => AMP + L-glutamate(1-) + proton + Nicotinamide adenine dinucleotide + Diphosphate  (cytosol)

8. Nicotinate-nucleotide dimethylbenzimidazole phosphoribosyltransferase (NNDMBRT), EC 2.4.2.21
   5,6-Dimethylbenzimidazole + Nicotinate D-ribonucleotide => N1-(5-Phospho-alpha-D-ribosyl)-5,6-dimethylbenzimidazole + proton + Nicotinate  (cytosol)
   Genes: g.23117.CDS.3630

9. NAPRTase (NAPRT), EC 2.4.2.11
   proton + Nicotinate + 5-Phospho-alpha-D-ribose 1-diphosphate => Nicotinate D-ribonucleotide + Diphosphate  (cytosol)
   Genes: g.23117.CDS.2504

10. Nicotinate D-Ribonucleotide Phosphohydrolase (NT5C), EC 3.1.3.-, 3.1.3.5
   Water + Nicotinate D-ribonucleotide => Nicotinate D-ribonucleoside + hydrogenphosphate  (cytosol)
   Genes: g.23117.CDS.2450

11. nucleotide phosphatase (NP1_r), EC 2.4.2.1
   proton + Nicotinate + alpha-D-Ribose 1-phosphate <=> Nicotinate D-ribonucleoside + hydrogenphosphate  (cytosol)
   Genes: g.23117.CDS.858

12. L-aspartate oxidase (ASPO6), EC 1.4.3.16
   L-aspartate(1-) + O2 => Hydrogen peroxide + proton + Iminoaspartate  (cytosol)
   Genes: g.23117.CDS.4035

13. L-aspartate oxidase (ASPO7)
   L-aspartate(1-) + FMN => Reduced FMN + proton + Iminoaspartate  (cytosol)
   Genes: 1002368.3.peg.4372

14. NAD Kinase (NADK), EC 2.7.1.23
   ATP + Nicotinamide adenine dinucleotide => ADP + proton + Nicotinamide adenine dinucleotide phosphate  (cytosol)
   Genes: g.23117.CDS.916

15. NAD kinase (dTTP) (NADK2), EC 2.7.1.23
   dTTP + Nicotinamide adenine dinucleotide => dTDP + proton + Nicotinamide adenine dinucleotide phosphate  (cytosol)
   Genes: g.23117.CDS.916

16. nicotinamide-nucleotide adenylyltransferase (NMNAT), EC 2.7.7.1, 2.7.7.18
   ATP + proton + NMN => Nicotinamide adenine dinucleotide + Diphosphate  (cytosol)
   Genes: g.23117.CDS.877 or g.23117.CDS.2469

17. NMN phosphatase (NMNPH)
   ADP + proton + NMN => ATP + N-Ribosylnicotinamide  (cytosol)
   Genes: g.23117.CDS.877 or g.23117.CDS.647

18. Purine-Nucleoside Phosphorylase (PNP), EC 2.4.2, 2.4.2.1
   hydrogenphosphate + N-Ribosylnicotinamide <=> proton + Nicotinamide + alpha-D-Ribose 1-phosphate  (cytosol)
   Genes: g.23117.CDS.858

19. nicotinamidase (NNAM), EC 3.5.1.19
   Water + Nicotinamide => Nicotinate + Ammonium  (cytosol)
   Genes: g.23117.CDS.1941

20. NAD(P) transhydrogenase (B-specific) (THD1)
   Nicotinamide adenine dinucleotide + Nicotinamide adenine dinucleotide phosphate - reduced <=> Nicotinamide adenine dinucleotide - reduced + Nicotinamide adenine dinucleotide phosphate  (cytosol)
   Genes: g.23117.CDS.1104 or g.23117.CDS.3745 or g.23117.CDS.3105

21. NAD(P) transhydrogenase (THD2), EC 1.6.1.1
   2 proton [extracellular space] + Nicotinamide adenine dinucleotide - reduced [cytosol] + Nicotinamide adenine dinucleotide phosphate [cytosol] => 2 proton [cytosol] + Nicotinamide adenine dinucleotide [cytosol] + Nicotinamide adenine dinucleotide phosphate - reduced [cytosol]
   Genes: (g.23117.CDS.3105 and g.23117.CDS.3745) or g.23117.CDS.1104

Genes: g.23117.CDS.4035, 1002368.3.peg.4372, g.23117.CDS.916, 1002368.3.peg.2871, g.23117.CDS.2504, g.23117.CDS.877, g.23117.CDS.2469, g.23117.CDS.647, g.23117.CDS.1941, 1002368.3.peg.2335, g.23117.CDS.3630, 1002368.3.peg.583, g.23117.CDS.858, g.23117.CDS.2450, 1002368.3.peg.2401, g.23117.CDS.1104, g.23117.CDS.3745, g.23117.CDS.3105